One subsystem of Path2Models BMID000000142709, a genome-scale metabolic model of Methylophaga sp. (strain JAM7): 2 reactions and 1 gene.
The model assigns no subsystems; reactions are grouped by the KEGG pathway of their KEGG reaction, so a group may be only a fragment of its pathway. Arrows are two-way because the pipeline did not curate directions.

1. 4-fluoromuconolactone lactonohydrolase, EC 3.1.1.45
   H2O + 4-Fluoromuconolactone ⇌ 2 H(+) + maleylacetate + fluoride  (intracellular)
   Genes: Q7C_2588

2. 5-fluoromuconolactone lactonohydrolase, EC 3.1.1.45
   H2O + 5-Fluoromuconolactone ⇌ 2 H(+) + maleylacetate + fluoride  (intracellular)
   Genes: Q7C_2588

Subsystem: Fluorobenzoate degradation